One subsystem of 1262974.0 (lanl/friendlyNets), a genome-scale metabolic model of Succinatimonas sp. CAG:777: 3 reactions and 4 genes.
The model file names no subsystems; reactions are grouped by the subsystem or pathway that their identifiers have in BiGG, VMH, KEGG or MetaCyc, so a group may be only a fragment of its pathway.

reaction | equation | compartment | EC | gene rule | PMID
ATP:D-fructose-6-phosphate 1-phosphotransferase | D-fructose-6-phosphate + ATP -> D-fructose-1,6-bisphosphate + ADP + H+ | cytosol | 2.7.1.11 | CCX91016.1 | -
D-Fructose-1,6-bisphosphate 1-phosphohydrolase | H2O + D-fructose-1,6-bisphosphate -> Phosphate + D-fructose-6-phosphate | cytosol | 3.1.3.11 | CCX93275.1 or CCX91153.1 | -
D-fructose-1,6-bisphosphate D-glyceraldehyde-3-phosphate-lyase (glycerone-phosphate-forming) | D-fructose-1,6-bisphosphate <-> Glycerone-phosphate + Glyceraldehyde3-phosphate | cytosol | 4.1.2.13 | CCX90123.1 | -

Subsystem: Methane metabolism